core_model_RS (Subasree514/Flux_Simulations): reactive oxygen species degradation
Organism: an organism or community that the file does not name
3 reactions.

reaction | equation | compartment | EC | gene rule | PMID
CATAL-RXN:Catalase | 2 HYDROGEN-PEROXIDE → OXYGEN-MOLECULE + 2 H2O | peroxisome | 1.11.1.6 | - | -
SUPEROX-DISMUT-RXN:Superoxide dismutase | 2 H+ + 2 SUPER-OXIDE → HYDROGEN-PEROXIDE + OXYGEN-MOLECULE | cytoplasm | 1.15.1.1 | - | -
SUPEROX-DISMUT-RXN:Superoxide dismutase | 2 H+ + 2 SUPER-OXIDE → HYDROGEN-PEROXIDE + OXYGEN-MOLECULE | plastid | 1.15.1.1 | - | -